Pyrimidine metabolism in Spiroplasma sabaudiense Ar-1343
Subsystem of KBase model GCF_000565215.1, a genome-scale metabolic model of Spiroplasma sabaudiense Ar-1343. It holds 41 reactions and 18 genes.
The model file names no subsystems; reactions are grouped by the subsystem or pathway that their identifiers have in BiGG, VMH, KEGG or MetaCyc, so a group may be only a fragment of its pathway.

reaction | equation | compartment | EC | gene rule | PMID
ATP:CMP phosphotransferase | ATP + CMP + H+ <=> ADP + CDP | cytosol | 2.7.4.14, 2.7.4.25 | SSABA_RS01335 | -
ATP:dCMP phosphotransferase | ATP + H+ + dCMP <=> ADP + dCDP | cytosol | 2.7.4.14, 2.7.4.25 | SSABA_RS01335 | -
dCTP:cytidine 5'-phosphotransferase | dCTP + Cytidine <=> CMP + H+ + dCDP | cytosol | 2.7.1.48 | SSABA_RS02775 | -
dCTP:uridine 5'-phosphotransferase | Uridine + dCTP <=> H+ + UMP + dCDP | cytosol | 2.7.1.48 | SSABA_RS02775 | -
dATP:uridine 5'-phosphotransferase | dATP + Uridine <=> H+ + UMP + dADP | cytosol | 2.7.1.48 | SSABA_RS02775 | -
dTTP:uridine 5'-phosphotransferase | Uridine + TTP <=> H+ + UMP + dTDP | cytosol | 2.7.1.48 | SSABA_RS02775 | -
UTP:uridine 5'-phosphotransferase | UTP + Uridine <=> UDP + H+ + UMP | cytosol | 2.7.1.48 | SSABA_RS02775 | -
dGTP:uridine 5'-phosphotransferase | dGTP + Uridine <=> H+ + UMP + dGDP | cytosol | 2.7.1.48 | SSABA_RS02775 | -
GTP:uridine 5'-phosphotransferase | GTP + Uridine <=> GDP + H+ + UMP | cytosol | 2.7.1.48 | SSABA_RS02775 | -
ATP:uridine 5'-phosphotransferase | ATP + Uridine <=> ADP + H+ + UMP | cytosol | 2.7.1.48 | SSABA_RS02775 | -
dUTP:uridine 5'-phosphotransferase | Uridine + dUTP <=> H+ + UMP + dUDP | cytosol | 2.7.1.48 | SSABA_RS02775 | -
ITP:uridine 5'-phosphotransferase | ITP + Uridine <=> H+ + IDP + UMP | cytosol | 2.7.1.48 | SSABA_RS02775 | -
ITP:cytidine 5'-phosphotransferase | ITP + Cytidine <=> CMP + H+ + IDP | cytosol | 2.7.1.48 | SSABA_RS01335 | -
dUTP:cytidine 5'-phosphotransferase | dUTP + Cytidine <=> CMP + H+ + dUDP | cytosol | 2.7.1.48 | SSABA_RS02775 | -
dGTP:cytidine 5'-phosphotransferase | dGTP + Cytidine <=> CMP + H+ + dGDP | cytosol | 2.7.1.48 | SSABA_RS02775 | -
dTTP:cytidine 5'-phosphotransferase | TTP + Cytidine <=> CMP + H+ + dTDP | cytosol | 2.7.1.48 | SSABA_RS02775 | -
ATP:dTMP phosphotransferase | ATP + H+ + dTMP <=> ADP + dTDP | cytosol | 2.7.4.12, 2.7.4.13, 2.7.4.9 | SSABA_RS00045 | -
dATP:cytidine 5'-phosphotransferase | dATP + Cytidine <=> CMP + H+ + dADP | cytosol | 2.7.1.48 | SSABA_RS02775 | -
GTP:cytidine 5'-phosphotransferase | GTP + Cytidine <=> GDP + CMP + H+ | cytosol | 2.7.1.-, 2.7.1.48 | SSABA_RS02775 | -
UTP:L-glutamine amido-ligase (ADP-forming) | H2O + ATP + L-Glutamine + UTP => ADP + Phosphate + L-Glutamate + CTP + 2 H+ | cytosol | 6.3.4.2 | SSABA_RS04285 | -
2'-Deoxyuridine 5'-triphosphate:oxydized-thioredoxin 2'-oxidoreductase | CTP + trdrd => H2O + dCTP + trdox | cytosol | 1.17.4.2 | SSABA_RS03220 | -
NADPH:oxidized-thioredoxin oxidoreductase | NADPH + H+ + trdox <=> NADP + trdrd | cytosol | 1.6.4.5, 1.8.1.9 | SSABA_RS00710 and SSABA_RS00720 | -
2'-Deoxyuridine 5'-triphosphate:oxydized-thioredoxin 2'-oxidoreductase | UTP + trdrd => H2O + dUTP + trdox | cytosol | 1.17.4.2 | SSABA_RS03220 | -
UTP:ammonia ligase(ADP-forming) | ATP + NH3 + UTP <=> ADP + Phosphate + CTP + 2 H+ | cytosol | 6.3.4.2 | SSABA_RS04285 | -
ATP:cytidine 5'-phosphotransferase | ATP + Cytidine <=> ADP + CMP + H+ | cytosol | 2.7.1.-, 2.7.1.213, 2.7.1.48 | SSABA_RS02775 | -
UTP:cytidine 5'-phosphotransferase | UTP + Cytidine <=> UDP + CMP + H+ | cytosol | 2.7.1.48 | SSABA_RS02775 | -
ATP:thymidine 5'-phosphotransferase | ATP + Thymidine <=> ADP + H+ + dTMP | cytosol | 2.7.1.21 | SSABA_RS04260 | -
Deoxycytidine aminohydrolase | H2O + H+ + Deoxycytidine => NH3 + Deoxyuridine | cytosol | 3.5.4.14, 3.5.4.5 | SSABA_RS01660 | -
ATP:deoxyuridine 5'-phosphotransferase | ATP + Deoxyuridine <=> ADP + H+ + dUMP | cytosol | 2.7.1.21 | SSABA_RS04260 | -
5,10-Methylenetetrahydrofolate:dUMP C-methyltransferase | 5-10-Methylenetetrahydrofolate + dUMP => dTMP + Dihydrofolate | cytosol | 2.1.1.45 | SSABA_RS03075 | -
deoxyuridine:orthophosphate 2-deoxy-D-ribosyltransferase | Phosphate + Deoxyuridine <=> Uracil + deoxyribose-1-phosphate | cytosol | 2.4.2.1, 2.4.2.23, 2.4.2.3 | SSABA_RS00425 or SSABA_RS03060 | -
uracil hydro-lyase (adding D-ribose 5-phosphate;pseudouridine-5'-phosphate-forming) | Uracil + ribose-5-phosphate => H2O + Pseudouridine 5'-phosphate | cytosol | 3.2.-.-, 4.2.1.70 | (SSABA_RS03800 and SSABA_RS02935) or (SSABA_RS00490 and SSABA_RS01255 and SSABA_RS03105) | -
UMP:diphosphate phospho-alpha-D-ribosyltransferase | Uracil + PRPP => PPi + H+ + UMP | cytosol | 2.4.2.9 | SSABA_RS00230 | -
Uridine:phosphate alpha-D-ribosyltransferase | Phosphate + Uridine <=> Uracil + Ribose 1-phosphate | cytosol | 2.4.2.2, 2.4.2.3 | SSABA_RS03060 | -
Cytidine:orthophosphate alpha-D-ribosyltransferase | Phosphate + Cytidine <=> Cytosine + Ribose 1-phosphate | cytosol | 2.4.2.2 | SSABA_RS03060 | -
Cytidine aminohydrolase | H2O + H+ + Cytidine => NH3 + Uridine | cytosol | 3.5.4.5 | SSABA_RS01660 | -
Carbamoyl-phosphate:L-aspartate carbamoyltransferase | L-Aspartate + Carbamoylphosphate => Phosphate + H+ + N-Carbamoyl-L-aspartate | cytosol | 2.1.3.2 | - | -
(S)-Dihydroorotate amidohydrolase | H+ + N-Carbamoyl-L-aspartate => H2O + S-Dihydroorotate | cytosol | 3.5.2.3 | - | -
(S)-dihydroorotate:fumarate oxidoreductase | O2 + S-Dihydroorotate => H2O2 + Orotate | cytosol | 1.3.3.1, 1.3.98.1 | - | -
Orotidine-5'-phosphate:diphosphate phospho-alpha-D-ribosyl-transferase | PRPP + Orotate => PPi + H+ + Orotidylic acid | cytosol | 2.4.2.10 | - | -
orotidine-5'-phosphate carboxy-lyase (UMP-forming) | H+ + Orotidylic acid => CO2 + UMP | cytosol | 4.1.1.23 | - | -